Pathway: Phenylalanine, tyrosine and tryptophan biosynthesis - Campylobacter jejuni subsp. jejuni 00-2426
KEGG pathway cjej00400
Organism: Campylobacter jejuni subsp. jejuni 00-2426 (Prokaryotes > Bacteria > Campylobacterota > Campylobacter)
Derived from the reference map by orthology, which does not show that the pathway is active here.
Class: Metabolism > Amino acid metabolism

Shikimate pathway, phosphoenolpyruvate + erythrose-4P => chorismate (module M00022, complete in this genome)
1. Phosphoenolpyruvate + D-Erythrose 4-phosphate => 2-Dehydro-3-deoxy-D-arabino-heptonate 7-phosphate. Phosphoenolpyruvate + D-Erythrose 4-phosphate + H2O <=> 2-Dehydro-3-deoxy-D-arabino-heptonate 7-phosphate + Orthophosphate (R01826, EC 2.5.1.54). Catalysed by 3-deoxy-7-phosphoheptulonate synthase: N564_00700.
2. 2-Dehydro-3-deoxy-D-arabino-heptonate 7-phosphate => 3-Dehydroquinate. 2-Dehydro-3-deoxy-D-arabino-heptonate 7-phosphate <=> 3-Dehydroquinate + Orthophosphate (R03083, EC 4.2.3.4). Catalysed by 3-dehydroquinate synthase: N564_00974.
3. 3-Dehydroquinate <=> 3-Dehydroshikimate. 3-Dehydroquinate <=> 3-Dehydroshikimate + H2O (R03084, EC 4.2.1.10). Catalysed by 3-dehydroquinate dehydratase II: N564_01790.
4. 3-Dehydroshikimate <=> Shikimate. Shikimate + NADP+ <=> 3-Dehydroshikimate + NADPH + H+ (R02413, EC 1.1.1.25). Catalysed by shikimate dehydrogenase: N564_00388.
5. Shikimate => Shikimate 3-phosphate. ATP + Shikimate <=> ADP + Shikimate 3-phosphate (R02412, EC 2.7.1.71). Catalysed by shikimate kinase: N564_00370.
6. Shikimate 3-phosphate <=> 5-O-(1-Carboxyvinyl)-3-phosphoshikimate. Phosphoenolpyruvate + Shikimate 3-phosphate <=> Orthophosphate + 5-O-(1-Carboxyvinyl)-3-phosphoshikimate (R03460, EC 2.5.1.19). Catalysed by 3-phosphoshikimate 1-carboxyvinyltransferase: N564_00864.
7. 5-O-(1-Carboxyvinyl)-3-phosphoshikimate => Chorismate. 5-O-(1-Carboxyvinyl)-3-phosphoshikimate <=> Chorismate + Orthophosphate (R01714, EC 4.2.3.5). Catalysed by chorismate synthase: N564_01625.

Tryptophan biosynthesis, chorismate => tryptophan (module M00023, complete in this genome)
1. Chorismate => Anthranilate. Chorismate + Ammonia <=> Anthranilate + Pyruvate + H2O (R00985, EC 4.1.3.27). Catalysed by anthranilate synthase component I: N564_00329; anthranilate synthase/phosphoribosyltransferase: N564_00330. Alternatively: Chorismate + L-Glutamine <=> Anthranilate + Pyruvate + L-Glutamate (R00986, EC 4.1.3.27). Catalysed by anthranilate synthase component I: N564_00329; anthranilate synthase/phosphoribosyltransferase: N564_00330.
2. Anthranilate <=> N-(5-Phospho-D-ribosyl)anthranilate. N-(5-Phospho-D-ribosyl)anthranilate + Diphosphate <=> Anthranilate + 5-Phospho-alpha-D-ribose 1-diphosphate (R01073, EC 2.4.2.18). Catalysed by anthranilate synthase/phosphoribosyltransferase: N564_00330.
3. N-(5-Phospho-D-ribosyl)anthranilate <=> 1-(2-Carboxyphenylamino)-1-deoxy-D-ribulose 5-phosphate (R03509, EC 5.3.1.24). Catalysed by phosphoribosylanthranilate isomerase: N564_00331.
4. 1-(2-Carboxyphenylamino)-1-deoxy-D-ribulose 5-phosphate <=> Indoleglycerol phosphate. 1-(2-Carboxyphenylamino)-1-deoxy-D-ribulose 5-phosphate <=> Indoleglycerol phosphate + CO2 + H2O (R03508, EC 4.1.1.48). Catalysed by indole-3-glycerol phosphate synthase: N564_00485.
5. Indoleglycerol phosphate <=> L-Tryptophan. L-Serine + Indoleglycerol phosphate <=> L-Tryptophan + D-Glyceraldehyde 3-phosphate + H2O (R02722, EC 4.2.1.20). Catalysed by tryptophan synthase alpha chain: N564_00333; tryptophan synthase beta chain: N564_00332.

Tyrosine biosynthesis, chorismate => HPP => tyrosine (module M00025, partly present)
1. Chorismate <=> Prephenate (R01715, EC 5.4.99.5). Catalysed by chorismate mutase / prephenate dehydratase: N564_00300.
2. Prephenate <=> 3-(4-Hydroxyphenyl)pyruvate. Prephenate + NAD+ <=> 3-(4-Hydroxyphenyl)pyruvate + CO2 + NADH + H+ (R01728, EC 1.3.1.12). Catalysed by prephenate dehydrogenase: N564_00123.
3. 3-(4-Hydroxyphenyl)pyruvate <=> L-Tyrosine. L-Tyrosine + 2-Oxoglutarate <=> 3-(4-Hydroxyphenyl)pyruvate + L-Glutamate (R00734, EC 2.6.1.1, 2.6.1.9). Catalysed by aspartate aminotransferase: N564_00741; histidinol-phosphate aminotransferase: N564_02385, N564_00301.

Further reactions
Prephenate => Phenylpyruvate. Prephenate <=> Phenylpyruvate + H2O + CO2 (R01373, EC 4.2.1.51). Catalysed by chorismate mutase / prephenate dehydratase: N564_00300.
Phenylpyruvate <=> L-Phenylalanine. L-Phenylalanine + 2-Oxoglutarate <=> Phenylpyruvate + L-Glutamate (R00694, EC 2.6.1.1, 2.6.1.9). Catalysed by aspartate aminotransferase: N564_00741; histidinol-phosphate aminotransferase: N564_02385, N564_00301.
L-Arogenate => L-Phenylalanine. L-Arogenate <=> L-Phenylalanine + H2O + CO2 (R00691, EC 4.2.1.51). Catalysed by chorismate mutase / prephenate dehydratase: N564_00300.
Indoleglycerol phosphate <=> Indole. Indoleglycerol phosphate <=> Indole + D-Glyceraldehyde 3-phosphate (R02340, EC 4.2.1.20). Catalysed by tryptophan synthase alpha chain: N564_00333; tryptophan synthase beta chain: N564_00332.
Indole => L-Tryptophan. L-Serine + Indole <=> L-Tryptophan + H2O (R00674, EC 4.2.1.20). Catalysed by tryptophan synthase alpha chain: N564_00333; tryptophan synthase beta chain: N564_00332.

Modules complete in this genome
Shikimate pathway, phosphoenolpyruvate + erythrose-4P => chorismate (M00022)
Tryptophan biosynthesis, chorismate => tryptophan (M00023)
